# Cardiolipin Biosynthesis CL(18:1(9Z)/18:4(6Z,9Z,12Z,15Z)/20:4(5Z,8Z,11Z,14Z)/18:2(9Z,12Z)) (SMP0215076, PW216769)

Organism: Homo sapiens
Category: Metabolite Pathway / Metabolic

## Summary
Cardiolipin (CL) is an important component of the inner mitochondrial membrane where it constitutes about 20% of the total lipid composition. It is essential for the optimal function of numerous enzymes that are involved in mitochondrial energy metabolism (Wikipedia). Cardiolipin biosynthesis occurs mainly in the mitochondria, but there also exists an alternative synthesis route for CDP-diacylglycerol that takes place in the endoplasmic reticulum. This second route may supplement this pathway. All membrane-localized enzymes are coloured dark green in the image. First, dihydroxyacetone phosphate (or glycerone phosphate) from glycolysis is used by the cytosolic enzyme glycerol-3-phosphate dehydrogenase [NAD(+)] to synthesize sn-glycerol 3-phosphate. Second, the mitochondrial outer membrane enzyme glycerol-3-phosphate acyltransferase esterifies an acyl-group to the sn-1 position of sn-glycerol 3-phosphate to form 1-acyl-sn-glycerol 3-phosphate (lysophosphatidic acid or LPA). Third, the enzyme 1-acyl-sn-glycerol-3-phosphate acyltransferase converts LPA into phosphatidic acid (PA or 1,2-diacyl-sn-glycerol 3-phosphate) by esterifying an acyl-group to the sn-2 position of the glycerol backbone. PA is then transferred to the inner mitochondrial membrane to continue cardiolipin synthesis. Fourth, magnesium-dependent phosphatidate cytidylyltransferase catalyzes the conversion of PA into CDP-diacylglycerol. Fifth, CDP-diacylglycerol--glycerol-3-phosphate 3-phosphatidyltransferase synthesizes phosphatidylglycerophosphate (PGP). Sixth, phosphatidylglycerophosphatase and protein-tyrosine phosphatase dephosphorylates PGP to form phosphatidylglycerol (PG). Last, cardiolipin synthase catalyzes the synthesis of cardiolipin by transferring a phosphatidyl group from a second CDP-diacylglycerol to PG. It requires a divalent metal cation cofactor.

## Proteins
Glycerol-3-phosphate dehydrogenase [NAD(+)], cytoplasmic (GPD1, P21695); 1-Acyl-sn-glycerol-3-phosphate acyltransferase epsilon (AGPAT5, Q9NUQ2); Phosphatidate cytidylyltransferase 2 (CDS2, O95674); CDP-diacylglycerol--glycerol-3-phosphate 3-phosphatidyltransferase, mitochondrial (PGS1, Q32NB8); Phosphatidylglycerophosphatase and protein-tyrosine phosphatase 1 (PTPMT1, Q8WUK0); Cardiolipin synthase (CRLS1, Q9UJA2); Glycerol-3-phosphate acyltransferase

## Genes in the diagram
GPAM

## Metabolites
CDP-DG(20:4(5Z,8Z,11Z,14Z)/18:2(9Z,12Z)); Coenzyme A; Cytidine monophosphate; Cytidine triphosphate; Dihydroxyacetone phosphate; Glycerol 3-phosphate; Hydrogen Ion; LysoPA(18:1(9Z)/0:0); NAD; NADH; Oleoyl-CoA; PA(18:1(9Z)/18:4(6Z,9Z,12Z,15Z)); PG(16:0/16:0); Phosphate; Pyrophosphate; Stearidonoyl-CoA; Water

## Reactions among these elements
1. Dihydroxyacetone phosphate + NADH => Glycerol 3-phosphate + NAD; enzyme: Glycerol-3-phosphate dehydrogenase [NAD(+)], cytoplasmic (GPD1)
2. Oleoyl-CoA + Glycerol 3-phosphate => Coenzyme A + LysoPA(18:1(9Z)/0:0); enzyme: Glycerol-3-phosphate acyltransferase (GPAM), glycerol-3-phosphate acyltransferase
3. LysoPA(18:1(9Z)/0:0) + Stearidonoyl-CoA => Coenzyme A + PA(18:1(9Z)/18:4(6Z,9Z,12Z,15Z)); enzyme: 1-Acyl-sn-glycerol-3-phosphate acyltransferase epsilon

## References
PMID 16678169, PMID 21173190, PMID 22409430, PMID 18238778, PMID 16460752, PMID 24549054, PMID 7772607, PMID 14702039, PMID 17974005